Thiamine metabolism in an organism or community that the file does not name
Subsystem of P3_G9 (Mvgnu/glyclact), a genome-scale metabolic model of an organism or community that the file does not name. It holds 3 reactions and 4 genes.
The model file names no subsystems; reactions are grouped by the subsystem or pathway that their identifiers have in BiGG, VMH, KEGG or MetaCyc, so a group may be only a fragment of its pathway.

reaction | equation | compartment | EC | gene rule | PMID
THZSN_1: Thiazole synthesis from xylulose | L-Cysteine + 1-deoxy-D-xylulose + Oxidized ferredoxin + L-Tyrosine → 4-Hydroxy-benzyl alcohol + 4-Methyl-5-(2-hydroxyethyl)-thiazole + CO2 + Reduced ferredoxin + H2O + 2 H+ + Ammonium + Pyruvate | cytosol | - | FAFGDGMC_03187 or FAFGDGMC_03189 | -
TMDPK: Thiamine diphosphokinase | ATP + Thiamin → AMP + H+ + Thiamine diphosphate | cytosol | 2.7.6.2 | FAFGDGMC_00227 | -
TMN: Thiaminase | H2O + Thiamin → 4-Amino-5-hydroxymethyl-2-methylpyrimidine + 4-Methyl-5-(2-hydroxyethyl)-thiazole + H+ | cytosol | 3.5.99.2 | FAFGDGMC_03195 | -

Genes: FAFGDGMC_03187, FAFGDGMC_03189, FAFGDGMC_00227, FAFGDGMC_03195